oleate beta-oxidation in an organism or community that the file does not name
Subsystem of Rectum.out.p_ctg.gfa.seq.fa.len.circular.fa.143 (ParkinsonLab/ChickenGIT_modeling), a genome-scale metabolic model of an organism or community that the file does not name. It holds 33 reactions and 1 gene.

1. Butanoate:CoA ligase (AMP-forming) (rxn00873_c0), EC 6.2.1.2, 6.2.1.3
   ATP + CoA + Butyrate => PPi + H+ + AMP + Butyryl-CoA  (cytosol)
   Genes: Rectum_out_p_ctg_gfa_seq_fa_len_circular_1180293_1178707

2. Palmitate:CoA ligase (AMP-forming) (rxn00947_c0), EC 6.2.1.2, 6.2.1.3
   ATP + CoA + Palmitate => PPi + H+ + AMP + Palmitoyl-CoA  (cytosol)
   Genes: Rectum_out_p_ctg_gfa_seq_fa_len_circular_1180293_1178707

3. FACOAL140(ISO) (rxn05247_c0), EC 6.2.1.2, 6.2.1.3
   ATP + CoA + fa1 => PPi + AMP + fa1coa  (cytosol)
   Genes: Rectum_out_p_ctg_gfa_seq_fa_len_circular_1180293_1178707

4. FACOAL150(anteiso) (rxn05248_c0), EC 6.2.1.2, 6.2.1.3
   ATP + CoA + fa4 => PPi + AMP + fa4coa  (cytosol)
   Genes: Rectum_out_p_ctg_gfa_seq_fa_len_circular_1180293_1178707

5. FACOAL150(ISO) (rxn05249_c0), EC 6.2.1.2, 6.2.1.3
   ATP + CoA + fa3 => PPi + AMP + fa3coa  (cytosol)
   Genes: Rectum_out_p_ctg_gfa_seq_fa_len_circular_1180293_1178707

6. FACOAL160(ISO) (rxn05250_c0), EC 6.2.1.2, 6.2.1.3
   ATP + CoA + fa6 => PPi + AMP + fa6coa  (cytosol)
   Genes: Rectum_out_p_ctg_gfa_seq_fa_len_circular_1180293_1178707

7. FACOAL170(anteiso) (rxn05251_c0), EC 6.2.1.2, 6.2.1.3
   ATP + CoA + fa12 => PPi + AMP + fa12coa  (cytosol)
   Genes: Rectum_out_p_ctg_gfa_seq_fa_len_circular_1180293_1178707

8. FACOAL170(ISO) (rxn05252_c0), EC 6.2.1.2, 6.2.1.3
   ATP + CoA + fa11 => PPi + AMP + fa11coa  (cytosol)
   Genes: Rectum_out_p_ctg_gfa_seq_fa_len_circular_1180293_1178707

9. acyl-coenzyme A ligase (rxn05736_c0), EC 6.2.1.2, 6.2.1.3
   ATP + CoA + Myristic acid => PPi + H+ + AMP + Myristoyl-CoA  (cytosol)
   Genes: Rectum_out_p_ctg_gfa_seq_fa_len_circular_1180293_1178707

10. fatty-acid-CoA ligase (decanoate transport via vectoral Co-A coupling) (rxn08448_c0), EC 6.2.1.2, 6.2.1.3
   ATP [cytosol] + CoA [cytosol] + H+ [extracellular space] + Decanoate [extracellular space] => PPi [cytosol] + 2 H+ [cytosol] + AMP [cytosol] + Decanoyl-CoA [cytosol]
   Genes: Rectum_out_p_ctg_gfa_seq_fa_len_circular_1180293_1178707

11. fatty-acid-CoA ligase (dodecanoate transport via vectoral Co-A coupling) (rxn08449_c0), EC 6.2.1.2, 6.2.1.3
   ATP [cytosol] + CoA [cytosol] + H+ [extracellular space] + ddca [extracellular space] => PPi [cytosol] + 2 H+ [cytosol] + AMP [cytosol] + Lauroyl-CoA [cytosol]
   Genes: Rectum_out_p_ctg_gfa_seq_fa_len_circular_1180293_1178707

12. fatty-acid-CoA ligase (tetradecanoate transport via vectoral Co-A coupling) (rxn08450_c0), EC 6.2.1.2, 6.2.1.3
   ATP [cytosol] + CoA [cytosol] + H+ [extracellular space] + Myristic acid [extracellular space] => PPi [cytosol] + 2 H+ [cytosol] + AMP [cytosol] + Myristoyl-CoA [cytosol]
   Genes: Rectum_out_p_ctg_gfa_seq_fa_len_circular_1180293_1178707

13. fatty-acid-CoA ligase (tetradecenoate transport via vectoral Co-A coupling) (rxn08451_c0), EC 6.2.1.2, 6.2.1.3
   ATP [cytosol] + CoA [cytosol] + H+ [extracellular space] + tetradecenoate [extracellular space] => PPi [cytosol] + H+ [cytosol] + AMP [cytosol] + Tetradecenoyl-CoA [cytosol]
   Genes: Rectum_out_p_ctg_gfa_seq_fa_len_circular_1180293_1178707

14. fatty-acid-CoA ligase (hexadecanoate transport via vectoral Co-A coupling) (rxn08452_c0), EC 6.2.1.2, 6.2.1.3
   ATP [cytosol] + CoA [cytosol] + H+ [extracellular space] + Palmitate [extracellular space] => PPi [cytosol] + 2 H+ [cytosol] + AMP [cytosol] + Palmitoyl-CoA [cytosol]
   Genes: Rectum_out_p_ctg_gfa_seq_fa_len_circular_1180293_1178707

15. fatty-acid-CoA ligase (hexadecenoate transport via vectoral Co-A coupling) (rxn08453_c0), EC 6.2.1.2, 6.2.1.3
   ATP [cytosol] + CoA [cytosol] + H+ [extracellular space] + hexadecenoate [extracellular space] => PPi [cytosol] + H+ [cytosol] + AMP [cytosol] + Hexadecenoyl-CoA [cytosol]
   Genes: Rectum_out_p_ctg_gfa_seq_fa_len_circular_1180293_1178707

16. fatty-acid-CoA ligase (octadecanoate transport via vectoral Co-A coupling) (rxn08454_c0), EC 6.2.1.2, 6.2.1.3
   ATP [cytosol] + CoA [cytosol] + H+ [extracellular space] + ocdca [extracellular space] => PPi [cytosol] + 2 H+ [cytosol] + AMP [cytosol] + strcoa [cytosol]
   Genes: Rectum_out_p_ctg_gfa_seq_fa_len_circular_1180293_1178707

17. fatty-acid-CoA ligase (octadecenoate transport via vectoral Co-A coupling) (rxn08455_c0), EC 6.2.1.2, 6.2.1.3
   ATP [cytosol] + CoA [cytosol] + H+ [extracellular space] + octadecenoate [extracellular space] => PPi [cytosol] + H+ [cytosol] + AMP [cytosol] + Octadecenoyl-CoA [cytosol]
   Genes: Rectum_out_p_ctg_gfa_seq_fa_len_circular_1180293_1178707

18. fatty-acid-CoA ligase (hexanoate transport via vectoral Co-A coupling) (rxn08456_c0), EC 6.2.1.2, 6.2.1.3
   ATP [cytosol] + CoA [cytosol] + H+ [extracellular space] + Hexanoate [extracellular space] => PPi [cytosol] + 2 H+ [cytosol] + AMP [cytosol] + Hexanoyl-CoA [cytosol]
   Genes: Rectum_out_p_ctg_gfa_seq_fa_len_circular_1180293_1178707

19. fatty-acid-CoA ligase (octanoate transport via vectoral Co-A coupling) (rxn08457_c0), EC 6.2.1.2, 6.2.1.3
   ATP [cytosol] + CoA [cytosol] + H+ [extracellular space] + octanoate [extracellular space] => PPi [cytosol] + 2 H+ [cytosol] + AMP [cytosol] + Octanoyl-CoA [cytosol]
   Genes: Rectum_out_p_ctg_gfa_seq_fa_len_circular_1180293_1178707

20. octanoyl-CoA ligase (rxn09444_c0), EC 6.2.1.2, 6.2.1.3
   ATP + CoA + octanoate => PPi + H+ + AMP + Octanoyl-CoA  (cytosol)
   Genes: Rectum_out_p_ctg_gfa_seq_fa_len_circular_1180293_1178707

21. fatty-acid--CoA ligase (octadecynoate) (rxn09447_c0), EC 6.2.1.2, 6.2.1.3
   ATP + CoA + octadecynoate => PPi + AMP + Octadecynoyl-CoA  (cytosol)
   Genes: Rectum_out_p_ctg_gfa_seq_fa_len_circular_1180293_1178707

22. acyl-coenzyme A ligase (rxn09449_c0), EC 6.2.1.2, 6.2.1.3
   ATP + CoA + ocdca => PPi + H+ + AMP + strcoa  (cytosol)
   Genes: Rectum_out_p_ctg_gfa_seq_fa_len_circular_1180293_1178707

23. acyl-coenzyme A ligase (rxn09452_c0), EC 6.2.1.2, 6.2.1.3
   ATP + CoA + ddca => PPi + H+ + AMP + Lauroyl-CoA  (cytosol)
   Genes: Rectum_out_p_ctg_gfa_seq_fa_len_circular_1180293_1178707

24. fatty-acid--CoA ligase (decanoate), peroxisomal (rxn09453_c0), EC 6.2.1.2, 6.2.1.3
   ATP + CoA + Decanoate => PPi + H+ + AMP + Decanoyl-CoA  (cytosol)
   Genes: Rectum_out_p_ctg_gfa_seq_fa_len_circular_1180293_1178707

25. fatty-acid--CoA ligase (Iso-C16:1) (rxn10019_c0), EC 6.2.1.2, 6.2.1.3
   ATP + CoA + Fatty acid (Iso-C16:1) <=> PPi + H+ + AMP + Iso-C16:1 CoA  (cytosol)
   Genes: Rectum_out_p_ctg_gfa_seq_fa_len_circular_1180293_1178707

26. fatty-acid--CoA ligase (anteiso-C17:1) (rxn10020_c0), EC 6.2.1.2, 6.2.1.3
   ATP + CoA + Fatty acid (Anteiso-C17:1) <=> PPi + H+ + AMP + Anteiso-C17:1 CoA  (cytosol)
   Genes: Rectum_out_p_ctg_gfa_seq_fa_len_circular_1180293_1178707

27. fatty-acid--CoA ligase (Iso-C17:1) (rxn10021_c0), EC 6.2.1.2, 6.2.1.3
   ATP + CoA + Fatty acid (Iso-C17:1) <=> PPi + H+ + AMP + Iso-C17:1 CoA  (cytosol)
   Genes: Rectum_out_p_ctg_gfa_seq_fa_len_circular_1180293_1178707

28. fatty-acid--CoA ligase (Iso-C14:0) (rxn10404_c0), EC 6.2.1.2, 6.2.1.3
   ATP + CoA + fa1 => PPi + AMP + Iso-C14:0 CoA  (cytosol)
   Genes: Rectum_out_p_ctg_gfa_seq_fa_len_circular_1180293_1178707

29. fatty-acid--CoA ligase (anteiso-C15:0) (rxn10405_c0), EC 6.2.1.2, 6.2.1.3
   ATP + CoA + fa4 => PPi + AMP + Anteiso-C15:0 CoA  (cytosol)
   Genes: Rectum_out_p_ctg_gfa_seq_fa_len_circular_1180293_1178707

30. fatty-acid--CoA ligase (Iso-C15:0) (rxn10406_c0), EC 6.2.1.2, 6.2.1.3
   ATP + CoA + fa3 => PPi + AMP + Iso-C15:0 CoA  (cytosol)
   Genes: Rectum_out_p_ctg_gfa_seq_fa_len_circular_1180293_1178707

31. fatty-acid--CoA ligase (Iso-C16:0) (rxn10407_c0), EC 6.2.1.2, 6.2.1.3
   ATP + CoA + fa6 => PPi + AMP + Iso-C16:0 CoA  (cytosol)
   Genes: Rectum_out_p_ctg_gfa_seq_fa_len_circular_1180293_1178707

32. fatty-acid--CoA ligase (Iso-C17:0) (rxn10409_c0), EC 6.2.1.2, 6.2.1.3
   ATP + CoA + fa11 => PPi + AMP + Iso-C17:0 CoA  (cytosol)
   Genes: Rectum_out_p_ctg_gfa_seq_fa_len_circular_1180293_1178707

33. acyl coa transferase (c18:1(c9)) (rxn12282_c0), EC 6.2.1.2, 6.2.1.3
   ATP + CoA + Oleate => PPi + H+ + AMP + cis-octadec-9-enoyl-coa  (cytosol)
   Genes: Rectum_out_p_ctg_gfa_seq_fa_len_circular_1180293_1178707